One subsystem of CparvumIowaII (acalvarezy/Crypto_transcriptomics), a genome-scale metabolic model of an organism or community that the file does not name: 7 reactions.
The model file names no subsystems; reactions are grouped by the subsystem or pathway that their identifiers have in BiGG, VMH, KEGG or MetaCyc, so a group may be only a fragment of its pathway.

reaction | equation | compartment | EC | gene rule | PMID
Metabolism (Formation/Degradation) of LysValPhe | 2 H2O + Lysyl-Valyl-Phenylalanine -> L-Lysine + L-Phenylalanine + L-Valine | cytoplasm | - | - | -
Metabolism (Formation/Degradation) of ValTrpVal | 2 H2O + Valyl-Tryptophanyl-Valine -> L-Tryptophan + 2 L-Valine | cytoplasm | - | - | -
Metabolism (Formation/Degradation) of PheThrLys | 2 H2O + Phenylalanyl-Threonyl-Lysine -> L-Lysine + L-Phenylalanine + L-Threonine | cytoplasm | - | - | -
Metabolism (Formation/Degradation) of ArgArgLys | Arginyl-Arginyl-Lysine + 2 H2O -> 2 L-Arginine + L-Lysine | cytoplasm | - | - | -
Metabolism (Formation/Degradation) of LysLysLys | 2 H2O + Lysyl-Lysyl-Lysine -> 3 L-Lysine | cytoplasm | - | - | -
Metabolism (Formation/Degradation) of HisLysThr | 2 H2O + Histidyl-Lysyl-Threonine -> L-Histidine + L-Lysine + L-Threonine | cytoplasm | - | - | -
Metabolism (Formation/Degradation) of ThrThrArg | 2 H2O + Threonyl-Threonyl-Arginine -> L-Arginine + 2 L-Threonine | cytoplasm | - | - | -

Subsystem: Peptide metabolism